One subsystem of Ecoli2011-iJO1366 (ankueken/network_reduction_by_balanced_complexes), a genome-scale metabolic model of an organism or community that the file does not name: 19 reactions.
The model file names no subsystems; reactions are grouped by the subsystem or pathway that their identifiers have in BiGG, VMH, KEGG or MetaCyc, so a group may be only a fragment of its pathway.

reaction | equation | compartment | EC | gene rule | PMID
Aerobactin secretion (to extracellular) | Aerobactin minus Fe3 [periplasm] + H+ [periplasm] -> H+ [cytosol] + Aerobactin minus Fe3 [extracellular space] | several | - | - | -
Aerobactin transport via ton system (extracellular) | arbtn-fe3 [extracellular space] + H+ [periplasm] -> H+ [cytosol] + arbtn-fe3 [periplasm] | several | - | - | -
Chloramphenicol transport via TolC system | Chloramphenicol [periplasm] + H+ [periplasm] -> H+ [cytosol] + Chloramphenicol [extracellular space] | several | - | - | -
Coprogen transport via ton system (extracellular) | Coprogen [extracellular space] + H+ [periplasm] -> H+ [cytosol] + Coprogen [periplasm] | several | - | - | -
Doxorubicin transport via TolC system | Doxorubicin [periplasm] + H+ [periplasm] -> H+ [cytosol] + Doxorubicin [extracellular space] | several | - | - | -
Fe(III)hydroxamine transport via ton system (extracellular) | Fe(III)hydroxamate [extracellular space] + H+ [periplasm] -> H+ [cytosol] + Fe(III)hydroxamate [periplasm] | several | - | - | -
Ferrichrome transport via ton system (extracellular) | Ferrichrome [extracellular space] + H+ [periplasm] -> H+ [cytosol] + Ferrichrome [periplasm] | several | - | - | -
Fe-enterobactin transport via ton system (extracellular) | Fe-enterobactin [extracellular space] + H+ [periplasm] -> H+ [cytosol] + Fe-enterobactin [periplasm] | several | - | - | -
Ferroxamine transport via ton system (extracellular) | Generic ferrioxamine-Fe-III [extracellular space] + H+ [periplasm] -> H+ [cytosol] + Generic ferrioxamine-Fe-III [periplasm] | several | - | - | -
Fusidic acid transport via TolC system | Fusidic acid [periplasm] + H+ [periplasm] -> H+ [cytosol] + Fusidic acid [extracellular space] | several | - | - | -
Minocycline transport via TolC system | H+ [periplasm] + Minocycline [periplasm] -> H+ [cytosol] + Minocycline [extracellular space] | several | - | - | -
Tetracycline transport via TolC system | H+ [periplasm] + Tetracycline [periplasm] -> H+ [cytosol] + Tetracycline [extracellular space] | several | - | - | -
Cob(1)alamin transport via ton system (extermal) | -> H+ [cytosol] + Cob(I)alamin [periplasm] | several | - | - | -
Novobiocin transport via diffusion (extracellular to periplasm) | Novobiocin [extracellular space] -> Novobiocin [periplasm] | several | - | - | -
Novobiocin transport via TolC system | H+ [periplasm] + Novobiocin [periplasm] -> H+ [cytosol] + Novobiocin [extracellular space] | several | - | - | -
Novobiocin transport via diffusion (extracellular to periplasm) | Novobiocin [periplasm] -> Novobiocin [extracellular space] | several | - | - | -
Rifampin transport via diffusion (extracellular to periplasm) | Rifampin [extracellular space] -> Rifampin [periplasm] | several | - | - | -
Rifampin transport via TolC system | H+ [periplasm] + Rifampin [periplasm] -> H+ [cytosol] + Rifampin [extracellular space] | several | - | - | -
Rifampin transport via diffusion (extracellular to periplasm) | Rifampin [periplasm] -> Rifampin [extracellular space] | several | - | - | -

Subsystem: Transport, Outer Membrane